octane oxidation in an organism or community that the file does not name
Subsystem of miBC2022_Adlercreutzia_murintestinalis_DSM112345-draft (thh32/MiMiC2), a genome-scale metabolic model of an organism or community that the file does not name. It holds 33 reactions and 1 gene.

reaction | equation | compartment | EC | gene rule | PMID
rxn00873_c0: Butanoate:CoA ligase (AMP-forming) | ATP + CoA + Butyrate -> H+ + AMP + PPi + Butyryl-CoA | cytosol | 6.2.1.3 | NODE_11_length_80567_cov_14.797304_58611_60128 | -
rxn00947_c0: Palmitate:CoA ligase (AMP-forming) | ATP + CoA + Palmitate -> H+ + AMP + PPi + Palmitoyl-CoA | cytosol | 6.2.1.3 | NODE_11_length_80567_cov_14.797304_58611_60128 | -
rxn05247_c0: FACOAL140(ISO) | ATP + CoA + fa1 -> AMP + PPi + fa1coa | cytosol | 6.2.1.3 | NODE_11_length_80567_cov_14.797304_58611_60128 | -
rxn05248_c0: FACOAL150(anteiso) | ATP + CoA + fa4 -> AMP + PPi + fa4coa | cytosol | 6.2.1.3 | NODE_11_length_80567_cov_14.797304_58611_60128 | -
rxn05249_c0: FACOAL150(ISO) | ATP + CoA + fa3 -> AMP + PPi + fa3coa | cytosol | 6.2.1.3 | NODE_11_length_80567_cov_14.797304_58611_60128 | -
rxn05250_c0: FACOAL160(ISO) | ATP + CoA + fa6 -> AMP + PPi + fa6coa | cytosol | 6.2.1.3 | NODE_11_length_80567_cov_14.797304_58611_60128 | -
rxn05251_c0: FACOAL170(anteiso) | ATP + CoA + fa12 -> AMP + PPi + fa12coa | cytosol | 6.2.1.3 | NODE_11_length_80567_cov_14.797304_58611_60128 | -
rxn05252_c0: FACOAL170(ISO) | ATP + CoA + fa11 -> AMP + PPi + fa11coa | cytosol | 6.2.1.3 | NODE_11_length_80567_cov_14.797304_58611_60128 | -
rxn05736_c0: acyl-coenzyme A ligase | ATP + CoA + Myristic acid -> H+ + AMP + PPi + Myristoyl-CoA | cytosol | 6.2.1.3 | NODE_11_length_80567_cov_14.797304_58611_60128 | -
rxn08448_c0: fatty-acid-CoA ligase (decanoate transport via vectoral Co-A coupling) | ATP [cytosol] + CoA [cytosol] + H+ [extracellular space] + Decanoate [extracellular space] -> 2 H+ [cytosol] + AMP [cytosol] + PPi [cytosol] + Decanoyl-CoA [cytosol] | several | 6.2.1.3 | NODE_11_length_80567_cov_14.797304_58611_60128 | -
rxn08449_c0: fatty-acid-CoA ligase (dodecanoate transport via vectoral Co-A coupling) | ATP [cytosol] + CoA [cytosol] + H+ [extracellular space] + ddca [extracellular space] -> 2 H+ [cytosol] + AMP [cytosol] + PPi [cytosol] + Lauroyl-CoA [cytosol] | several | 6.2.1.3 | NODE_11_length_80567_cov_14.797304_58611_60128 | -
rxn08450_c0: fatty-acid-CoA ligase (tetradecanoate transport via vectoral Co-A coupling) | ATP [cytosol] + CoA [cytosol] + H+ [extracellular space] + Myristic acid [extracellular space] -> 2 H+ [cytosol] + AMP [cytosol] + PPi [cytosol] + Myristoyl-CoA [cytosol] | several | 6.2.1.3 | NODE_11_length_80567_cov_14.797304_58611_60128 | -
rxn08451_c0: fatty-acid-CoA ligase (tetradecenoate transport via vectoral Co-A coupling) | ATP [cytosol] + CoA [cytosol] + H+ [extracellular space] + tetradecenoate [extracellular space] -> H+ [cytosol] + AMP [cytosol] + PPi [cytosol] + Tetradecenoyl-CoA [cytosol] | several | 6.2.1.3 | NODE_11_length_80567_cov_14.797304_58611_60128 | -
rxn08452_c0: fatty-acid-CoA ligase (hexadecanoate transport via vectoral Co-A coupling) | ATP [cytosol] + CoA [cytosol] + H+ [extracellular space] + Palmitate [extracellular space] -> 2 H+ [cytosol] + AMP [cytosol] + PPi [cytosol] + Palmitoyl-CoA [cytosol] | several | 6.2.1.3 | NODE_11_length_80567_cov_14.797304_58611_60128 | -
rxn08453_c0: fatty-acid-CoA ligase (hexadecenoate transport via vectoral Co-A coupling) | ATP [cytosol] + CoA [cytosol] + H+ [extracellular space] + hexadecenoate [extracellular space] -> H+ [cytosol] + AMP [cytosol] + PPi [cytosol] + Hexadecenoyl-CoA [cytosol] | several | 6.2.1.3 | NODE_11_length_80567_cov_14.797304_58611_60128 | -
rxn08454_c0: fatty-acid-CoA ligase (octadecanoate transport via vectoral Co-A coupling) | ATP [cytosol] + CoA [cytosol] + H+ [extracellular space] + ocdca [extracellular space] -> 2 H+ [cytosol] + AMP [cytosol] + PPi [cytosol] + strcoa [cytosol] | several | 6.2.1.3 | NODE_11_length_80567_cov_14.797304_58611_60128 | -
rxn08455_c0: fatty-acid-CoA ligase (octadecenoate transport via vectoral Co-A coupling) | ATP [cytosol] + CoA [cytosol] + H+ [extracellular space] + octadecenoate [extracellular space] -> H+ [cytosol] + AMP [cytosol] + PPi [cytosol] + Octadecenoyl-CoA [cytosol] | several | 6.2.1.3 | NODE_11_length_80567_cov_14.797304_58611_60128 | -
rxn08456_c0: fatty-acid-CoA ligase (hexanoate transport via vectoral Co-A coupling) | ATP [cytosol] + CoA [cytosol] + H+ [extracellular space] + Hexanoate [extracellular space] -> 2 H+ [cytosol] + AMP [cytosol] + PPi [cytosol] + Hexanoyl-CoA [cytosol] | several | 6.2.1.3 | NODE_11_length_80567_cov_14.797304_58611_60128 | -
rxn08457_c0: fatty-acid-CoA ligase (octanoate transport via vectoral Co-A coupling) | ATP [cytosol] + CoA [cytosol] + H+ [extracellular space] + octanoate [extracellular space] -> 2 H+ [cytosol] + AMP [cytosol] + PPi [cytosol] + Octanoyl-CoA [cytosol] | several | 6.2.1.3 | NODE_11_length_80567_cov_14.797304_58611_60128 | -
rxn09444_c0: octanoyl-CoA ligase | ATP + CoA + octanoate -> H+ + AMP + PPi + Octanoyl-CoA | cytosol | 6.2.1.3 | NODE_11_length_80567_cov_14.797304_58611_60128 | -
rxn09447_c0: fatty-acid--CoA ligase (octadecynoate) | ATP + CoA + octadecynoate -> AMP + PPi + Octadecynoyl-CoA | cytosol | 6.2.1.3 | NODE_11_length_80567_cov_14.797304_58611_60128 | -
rxn09449_c0: acyl-coenzyme A ligase | ATP + CoA + ocdca -> H+ + AMP + PPi + strcoa | cytosol | 6.2.1.3 | NODE_11_length_80567_cov_14.797304_58611_60128 | -
rxn09452_c0: acyl-coenzyme A ligase | ATP + CoA + ddca -> H+ + AMP + PPi + Lauroyl-CoA | cytosol | 6.2.1.3 | NODE_11_length_80567_cov_14.797304_58611_60128 | -
rxn09453_c0: fatty-acid--CoA ligase (decanoate), peroxisomal | ATP + CoA + Decanoate -> H+ + AMP + PPi + Decanoyl-CoA | cytosol | 6.2.1.3 | NODE_11_length_80567_cov_14.797304_58611_60128 | -
rxn10019_c0: fatty-acid--CoA ligase (Iso-C16:1) | ATP + CoA + Fatty acid (Iso-C16:1) <-> H+ + AMP + PPi + Iso-C16:1 CoA | cytosol | 6.2.1.3 | NODE_11_length_80567_cov_14.797304_58611_60128 | -
rxn10020_c0: fatty-acid--CoA ligase (anteiso-C17:1) | ATP + CoA + Fatty acid (Anteiso-C17:1) <-> H+ + AMP + PPi + Anteiso-C17:1 CoA | cytosol | 6.2.1.3 | NODE_11_length_80567_cov_14.797304_58611_60128 | -
rxn10021_c0: fatty-acid--CoA ligase (Iso-C17:1) | ATP + CoA + Fatty acid (Iso-C17:1) <-> H+ + AMP + PPi + Iso-C17:1 CoA | cytosol | 6.2.1.3 | NODE_11_length_80567_cov_14.797304_58611_60128 | -
rxn10404_c0: fatty-acid--CoA ligase (Iso-C14:0) | ATP + CoA + fa1 -> AMP + PPi + Iso-C14:0 CoA | cytosol | 6.2.1.3 | NODE_11_length_80567_cov_14.797304_58611_60128 | -
rxn10405_c0: fatty-acid--CoA ligase (anteiso-C15:0) | ATP + CoA + fa4 -> AMP + PPi + Anteiso-C15:0 CoA | cytosol | 6.2.1.3 | NODE_11_length_80567_cov_14.797304_58611_60128 | -
rxn10406_c0: fatty-acid--CoA ligase (Iso-C15:0) | ATP + CoA + fa3 -> AMP + PPi + Iso-C15:0 CoA | cytosol | 6.2.1.3 | NODE_11_length_80567_cov_14.797304_58611_60128 | -
rxn10407_c0: fatty-acid--CoA ligase (Iso-C16:0) | ATP + CoA + fa6 -> AMP + PPi + Iso-C16:0 CoA | cytosol | 6.2.1.3 | NODE_11_length_80567_cov_14.797304_58611_60128 | -
rxn10409_c0: fatty-acid--CoA ligase (Iso-C17:0) | ATP + CoA + fa11 -> AMP + PPi + Iso-C17:0 CoA | cytosol | 6.2.1.3 | NODE_11_length_80567_cov_14.797304_58611_60128 | -
rxn12282_c0: acyl coa transferase (c18:1(c9)) | ATP + CoA + Oleate -> H+ + AMP + PPi + cis-octadec-9-enoyl-coa | cytosol | 6.2.1.3 | NODE_11_length_80567_cov_14.797304_58611_60128 | -